176279.9 (emmamglass/Bacterial_Pathogens_GENRE_Database): Phenylalanine, tyrosine and tryptophan biosynthesis
Organism: Staphylococcus epidermidis RP62A
19 reactions and 23 genes.
The model file names no subsystems; reactions are grouped by the subsystem or pathway that their identifiers have in BiGG, VMH, KEGG or MetaCyc, so a group may be only a fragment of its pathway.
Gene identifiers with a prefix, such as puv:PUV_21100, appear to be sequence matches in KEGG and can belong to other species.

1. Shikimate 5-Dehydrogenase, EC 1.1.1.25, 1.1.1.282
   Shikimate + NADP ⇌ NADPH + H+ + 3-Dehydroshikimate  (cytosol)
   Genes: puv:PUV_21100 or ser:SERP1163

2. 3-DEHYDROQUINATE-DEHYDRATASE-RXN, EC 4.2.1.10
   5-Dehydroquinate ⇌ 3-Dehydroshikimate + H2O  (cytosol)
   Genes: puv:PUV_21100 or ser:SERP0481

3. ATP:shikimate 3-phosphotransferase, EC 2.7.1.71
   ATP + Shikimate ⇌ ADP + H+ + 3-phosphoshikimate  (cytosol)
   Genes: sep:SE1224

4. 3-Phosphoshikimate 1-Carboxyvinyltransferase, EC 2.5.1.19
   Phosphoenolpyruvate + 3-phosphoshikimate → 5-O--1-Carboxyvinyl-3-phosphoshikimate + Phosphate  (cytosol)
   Genes: emg:BBD33_02220 or ser:SERP1034

5. Chorismate Synthase, EC 4.2.3.5
   5-O--1-Carboxyvinyl-3-phosphoshikimate → Phosphate + Chorismate  (cytosol)
   Genes: ser:SERP1036

6. Chorismate Mutase, EC 5.4.99.5
   Chorismate → Prephenate  (cytosol)
   Genes: ser:SERP1207 or ser:SERP1297

7. Prephenate Dehydratase, EC 4.2.1.51, 4.2.1.91
   H+ + Prephenate → H2O + CO2 + Phenylpyruvate  (cytosol)
   Genes: anx:ACH33_05130 or ipo:Ilyop_1568 or ser:SERP1452

8. Prephenate Dehydrogenase, EC 1.3.1.12
   NAD + Prephenate → NADH + CO2 + p-hydroxyphenylpyruvate  (cytosol)
   Genes: ser:SERP0936

9. L-arogenate:2-oxoglutarate aminotransferase, EC 2.6.1.57, 2.6.1.78
   Oxaloacetate + Pretyrosine ⇌ L-Aspartate + Prephenate  (cytosol)
   Genes: mdv:C5Q96_00430

10. ANS, EC 4.1.3.27
   L-Glutamine + Chorismate → Pyruvate + L-Glutamate + H+ + Anthranilate  (cytosol)
   Genes: ser:SERP0938 or ser:SERP0937

11. ANPRT, EC 2.4.2.18
   Anthranilate + PRPP → N-5-phosphoribosyl-anthranilate + PPi + H+  (cytosol)
   Genes: daa:AKL17_1428 or ser:SERP0939

12. Pra Isomerase, EC 5.3.1.24
   N-5-phosphoribosyl-anthranilate ⇌ 1-(2-carboxyphenylamino)-1-deoxyribulose 5-phosphate  (cytosol)
   Genes: ser:SERP0941

13. 1-(2-Carboxyphenylamino)-1-deoxy-D-ribulose-5-phosphate, EC 4.1.1.48
   1-(2-carboxyphenylamino)-1-deoxyribulose 5-phosphate + H+ → Indoleglycerol phosphate + H2O + CO2  (cytosol)
   Genes: ser:SERP0940

14. (1S,2R)-1-C-(Indol-3-Yl)Glycerol 3-Phosphate D-Glyceraldehyde-3-Phosphate-Lyase, EC 4.1.2.8, 4.2.1.20
   Indoleglycerol phosphate ⇌ indol + Glyceraldehyde3-phosphate  (cytosol)
   Genes: ser:SERP0943 or ser:SERP0942

15. L-Serine hydro-lyase (adding indoleglycerol-phosphate), EC 4.2.1.122, 4.2.1.20
   L-Serine + indol → L-Tryptophan + H2O  (cytosol)
   Genes: ser:SERP0943 or ser:SERP0942

16. Chorismate Pyruvate-Lyase (Amino-Accepting; Anthranilate-Forming), EC 4.1.3.27
   NH3 + Chorismate → H2O + Pyruvate + H+ + Anthranilate  (cytosol)
   Genes: ser:SERP0938 or ser:SERP0937

17. L-Arogenate hydro-lyase (decarboxylating), EC 4.2.1.51, 4.2.1.91
   Pretyrosine + H+ → L-Phenylalanine + H2O + CO2  (cytosol)
   Genes: anx:ACH33_05130 or ipo:Ilyop_1568 or ser:SERP1452

18. Dahpsyn-Rxn.N, EC 2.5.1.54, 4.1.2.15
   H2O + Phosphoenolpyruvate + D-Erythrose4-phosphate → Phosphate + DAHP  (cytosol)
   Genes: ser:SERP1297

19. 3-Dehydroquinate-Synthase-Rxn.D, EC 4.2.3.4
   DAHP → Phosphate + 5-Dehydroquinate  (cytosol)
   Genes: ser:SERP1035

Genes: emg:BBD33_02220, ser:SERP1034, ser:SERP1207, ser:SERP1297, ser:SERP0940, puv:PUV_21100, ser:SERP0481, ser:SERP1163, ser:SERP0943, ser:SERP0942, sep:SE1224, anx:ACH33_05130, ipo:Ilyop_1568, ser:SERP1452, ser:SERP0938, ser:SERP0937, ser:SERP1035, daa:AKL17_1428, ser:SERP0939, ser:SERP0936, mdv:C5Q96_00430, ser:SERP1036, ser:SERP0941